374931.10 (emmamglass/PATHGENN): Glutathione metabolism
Organism: Haemophilus influenzae PittGG
6 reactions and 8 genes.
The model file names no subsystems; reactions are grouped by the subsystem or pathway that their identifiers have in BiGG, VMH, KEGG or MetaCyc, so a group may be only a fragment of its pathway.
Identifiers like tid:Thein_1728 are KEGG genes, often of other species, which seem to stand in for this genome's matching genes.

- R-S-Cysteinylglycine + H2O <-> Glycine + R-S-Alanine in the cytosol. Cytosol Aminopeptidase (EC 3.4.11.1, 3.4.11.2, 3.4.11.23), encoded by tid:Thein_1728 or hiq:CGSHiGG_10050 or hiq:CGSHiGG_02275 or hiq:CGSHiGG_07915 or hiq:CGSHiGG_06655.
- Cys-Gly + H2O <-> L-Cysteine + Glycine in the cytosol. L-cysteinylglycine dipeptidase (EC 3.4.11.1, 3.4.11.2, 3.4.11.23), encoded by tid:Thein_1728 or hiq:CGSHiGG_10050 or hiq:CGSHiGG_02275 or hiq:CGSHiGG_07915 or hiq:CGSHiGG_06655.
- Oxidized glutathione + NADPH + H+ <-> NADP + 2 GSH in the cytosol. Glutathione Reductase (Nadph) (EC 1.6.4.2, 1.8.1.7), encoded by hiq:CGSHiGG_03410.
- ATP + GSH + Spermidine -> Glutathionylspermidine + ADP + Phosphate + H+ in the cytosol. gamma-L-Glutamyl-L-cysteinyl-glycine:spermidine ligase (ADP-forming) (EC 6.3.1.8, 6.3.1.9), encoded by azq:G3580_01035.
- H2O + Glutathionylspermidine <-> GSH + Spermidine in the cytosol. gamma-L-Glutamyl-L-cysteinyl-glycine:spermidine amidase (EC 3.5.1.-, 3.5.1.78), encoded by azq:G3580_01035.
- Cadaverine + S-Adenosylmethioninamine <-> Aminopropylcadaverine + H+ + 5-Methylthioadenosine in the cytosol. S-adenosylmethioninamine:cadaverine 3-aminopropyltransferase (EC 2.5.1.16), encoded by asl:Aeqsu_0045.

Genes: tid:Thein_1728, hiq:CGSHiGG_10050, hiq:CGSHiGG_02275, hiq:CGSHiGG_07915, hiq:CGSHiGG_06655, hiq:CGSHiGG_03410, asl:Aeqsu_0045, azq:G3580_01035